Oxidative phosphorylation - Salmonella enterica subsp. enterica serovar Newport USMARC-S3124.1
KEGG pathway senn00190
Organism: Salmonella enterica subsp. enterica serovar Newport USMARC-S3124.1 (Prokaryotes > Bacteria > Enterobacteria > Salmonella)
Genes are placed on KEGG's reference pathway by orthology. The organism may not use every step.
Class: Metabolism > Energy metabolism

[Reactions]
  Succinate + Quinone => Fumarate + Hydroquinone. Quinone + Succinate <=> Hydroquinone + Fumarate (R02164, EC 1.3.5.1). Catalysed by succinate dehydrogenase flavoprotein subunit: SN31241_17330; succinate dehydrogenase iron-sulfur subunit: SN31241_17340; succinate dehydrogenase cytochrome b subunit: SN31241_17310; succinate dehydrogenase membrane anchor subunit: SN31241_17320; succinate dehydrogenase flavoprotein subunit: SN31241_7320; succinate dehydrogenase iron-sulfur subunit: SN31241_7310; succinate dehydrogenase subunit C: SN31241_7300; succinate dehydrogenase subunit D: SN31241_7290.
  Ubiquinone + NADH + H+ => Ubiquinol + NAD+. Ubiquinone + NADH + H+ + 4 H+ <=> Ubiquinol + NAD+ + 4 H+ (R11945, EC 7.1.1.2). Catalysed by NADH-quinone oxidoreductase subunit A: SN31241_34320; NADH-quinone oxidoreductase subunit B: SN31241_34310; NADH-quinone oxidoreductase subunit E: SN31241_34290; NADH-quinone oxidoreductase subunit F: SN31241_34280; NADH-quinone oxidoreductase subunit G: SN31241_34270; NADH-quinone oxidoreductase subunit H: SN31241_34260; NADH-quinone oxidoreductase subunit I: SN31241_34250; NADH-quinone oxidoreductase subunit J: SN31241_34240; NADH-quinone oxidoreductase subunit K: SN31241_34230; NADH-quinone oxidoreductase subunit L: SN31241_34220; NADH-quinone oxidoreductase subunit M: SN31241_34210; NADH-quinone oxidoreductase subunit N: SN31241_34200; NADH-quinone oxidoreductase subunit C/D: SN31241_34300.

[Other genes on the map]
  SN31241_22790: NADH dehydrogenase [K03885; EC 1.6.5.9]
  SN31241_14400: Protoheme IX farnesyltransferase [K02257; EC 2.5.1.141]
  SN31241_14410: Cytochrome o ubiquinol oxidase protein CyoD [K02300]
  SN31241_14420: Cytochrome o ubiquinol oxidase subunit 3 [K02299]
  SN31241_14430: Ubiquinol oxidase subunit 1 [K02298; EC 7.1.1.3]
  SN31241_14440: Ubiquinol oxidase subunit 2 [K02297; EC 7.1.1.3]
  SN31241_13560: Cytochrome bd quinol oxidase subunit 1 apoprotein [K00425; EC 7.1.1.7]
  SN31241_17430: Cytochrome d ubiquinol oxidase subunit 1 [K00425; EC 7.1.1.7]
  SN31241_28770: Cytochrome bd-II oxidase subunit 1 [K00425; EC 7.1.1.7]
  SN31241_13570: CydB [K00426; EC 7.1.1.7]
  SN31241_17440: Cytochrome d ubiquinol oxidase subunit 2 [K00426; EC 7.1.1.7]
  SN31241_28780: Cytochrome
  ubiquinol: oxidase, subunit II [K00426; EC 7.1.1.7]
  SN31241_17450: protein ybgT [K00424; EC 7.1.1.7]
  SN31241_90: hypothetical protein [K02111; EC 7.1.2.2, 7.2.2.1]
  SN31241_120: ATP synthase subunit beta [K02112; EC 7.1.2.2, 7.2.2.1]
  SN31241_110: ATP synthase gamma chain [K02115]
  SN31241_80: ATP synthase subunit delta [K02113]
  SN31241_130: hypothetical protein [K02114]
  SN31241_50: ATP synthase subunit a [K02108]
  SN31241_70: ATP synthase subunit b [K02109]
  SN31241_60: ATP synthase subunit c [K02110]
  SN31241_8030: Inorganic pyrophosphatase [K01507; EC 3.6.1.1]
  SN31241_36090: Polyphosphate kinase [K00937; EC 2.7.4.1]

[Modules complete in this genome]
  Fumarate reductase, prokaryotes (M00150)
  Cytochrome bd ubiquinol oxidase (M00153)
  NADH:quinone oxidoreductase, prokaryotes (M00144)
  Succinate dehydrogenase, prokaryotes (M00149)
  Cytochrome o ubiquinol oxidase (M00417)
  F-type ATPase, prokaryotes and chloroplasts (M00157)
